# Metabolic pathways - Alteromonas sp. RKMC-009 (part 2 of 9)
KEGG pathway alr01100
Organism: Alteromonas sp. RKMC-009 (Prokaryotes > Bacteria > other Gammaproteobacteria > Alteromonas)
The steps and any description are KEGG's general ones. This genome's genes are matched to them by orthology.

## Valine/isoleucine biosynthesis, pyruvate => valine / 2-oxobutanoate => isoleucine (module M00019, complete in this genome)
* Alternative to steps 2-3: (S)-2-Acetolactate => (R)-2,3-Dihydroxy-3-methylbutanoate. (R)-2,3-Dihydroxy-3-methylbutanoate + NADP+ <=> (S)-2-Acetolactate + NADPH + H+ (R04439, EC 1.1.1.86). Catalysed by ketol-acid reductoisomerase: ilvC.
Step 4: (R)-2,3-Dihydroxy-3-methylbutanoate <=> 3-Methyl-2-oxobutanoic acid. (R)-2,3-Dihydroxy-3-methylbutanoate <=> 3-Methyl-2-oxobutanoic acid + H2O (R04441, EC 4.2.1.9). Catalysed by dihydroxy-acid dehydratase: ilvD (DS731_21280).
Step 5: 3-Methyl-2-oxobutanoic acid <=> L-Valine. L-Valine + 2-Oxoglutarate <=> 3-Methyl-2-oxobutanoic acid + L-Glutamate (R01214, EC 2.6.1.42). Catalysed by branched-chain amino acid aminotransferase: DS731_20155, DS731_21285.
Step 6: New starting compound: 2-Oxobutanoate <=> (S)-2-Aceto-2-hydroxybutanoate. Pyruvate + 2-Oxobutanoate <=> (S)-2-Aceto-2-hydroxybutanoate + CO2 (R08648, EC 2.2.1.6). Catalysed by acetolactate synthase I/II/III large subunit: DS731_02525, DS731_06490, DS731_18570; acetolactate synthase I/III small subunit: ilvN.
Step 7: (S)-2-Aceto-2-hydroxybutanoate <=> (R)-3-Hydroxy-3-methyl-2-oxopentanoate (R05069, EC 1.1.1.86). Catalysed by ketol-acid reductoisomerase: ilvC.
Step 8: (R)-3-Hydroxy-3-methyl-2-oxopentanoate => (R)-2,3-Dihydroxy-3-methylpentanoate. (R)-2,3-Dihydroxy-3-methylpentanoate + NADP+ <=> (R)-3-Hydroxy-3-methyl-2-oxopentanoate + NADPH + H+ (R05068, EC 1.1.1.86). Catalysed by ketol-acid reductoisomerase: ilvC.
Step 9: (R)-2,3-Dihydroxy-3-methylpentanoate <=> (S)-3-Methyl-2-oxopentanoic acid. (R)-2,3-Dihydroxy-3-methylpentanoate <=> (S)-3-Methyl-2-oxopentanoic acid + H2O (R05070, EC 4.2.1.9). Catalysed by dihydroxy-acid dehydratase: ilvD.
Step 10: (S)-3-Methyl-2-oxopentanoic acid <=> L-Isoleucine. L-Isoleucine + 2-Oxoglutarate <=> (S)-3-Methyl-2-oxopentanoic acid + L-Glutamate (R02199, EC 2.6.1.42). Catalysed by branched-chain amino acid aminotransferase: DS731_20155, DS731_21285.

## De novo purine biosynthesis, PRPP + glutamine => IMP (module M00048, complete in this genome)
Step 1: 5-Phospho-alpha-D-ribose 1-diphosphate + L-Glutamine <=> 5-Phosphoribosylamine. 5-Phosphoribosylamine + Diphosphate + L-Glutamate <=> L-Glutamine + 5-Phospho-alpha-D-ribose 1-diphosphate + H2O (R01072, EC 2.4.2.14). Catalysed by amidophosphoribosyltransferase: purF (DS731_13565).
Step 2: 5-Phosphoribosylamine <=> 5'-Phosphoribosylglycinamide. ATP + 5-Phosphoribosylamine + Glycine <=> ADP + Orthophosphate + 5'-Phosphoribosylglycinamide (R04144, EC 6.3.4.13). Catalysed by phosphoribosylamine---glycine ligase: purD (DS731_20790).
Step 3: 5'-Phosphoribosylglycinamide <=> 5'-Phosphoribosyl-N-formylglycinamide. 10-Formyltetrahydrofolate + 5'-Phosphoribosylglycinamide <=> Tetrahydrofolate + 5'-Phosphoribosyl-N-formylglycinamide (R04325, EC 2.1.2.2). Catalysed by phosphoribosylglycinamide formyltransferase 1: purN (DS731_11535).
Step 4: 5'-Phosphoribosyl-N-formylglycinamide <=> 2-(Formamido)-N1-(5'-phosphoribosyl)acetamidine. ATP + 5'-Phosphoribosyl-N-formylglycinamide + L-Glutamine + H2O <=> ADP + Orthophosphate + 2-(Formamido)-N1-(5'-phosphoribosyl)acetamidine + L-Glutamate (R04463, EC 6.3.5.3). Catalysed by phosphoribosylformylglycinamidine synthase: purL (DS731_06220).
Step 5: 2-(Formamido)-N1-(5'-phosphoribosyl)acetamidine <=> Aminoimidazole ribotide. ATP + 2-(Formamido)-N1-(5'-phosphoribosyl)acetamidine <=> ADP + Orthophosphate + Aminoimidazole ribotide (R04208, EC 6.3.3.1). Catalysed by phosphoribosylformylglycinamidine cyclo-ligase: purM (DS731_11530).
Step 6: Aminoimidazole ribotide <=> 5-Carboxyamino-1-(5-phospho-D-ribosyl)imidazole. ATP + Aminoimidazole ribotide + HCO3- <=> ADP + Orthophosphate + 5-Carboxyamino-1-(5-phospho-D-ribosyl)imidazole (R07404, EC 6.3.4.18). Catalysed by 5-(carboxyamino)imidazole ribonucleotide synthase: DS731_18475.
Step 7: 5-Carboxyamino-1-(5-phospho-D-ribosyl)imidazole <=> 1-(5-Phospho-D-ribosyl)-5-amino-4-imidazolecarboxylate (R07405, EC 5.4.99.18). Catalysed by 5-(carboxyamino)imidazole ribonucleotide mutase: purE (DS731_18480).
Step 8: 1-(5-Phospho-D-ribosyl)-5-amino-4-imidazolecarboxylate <=> 1-(5'-Phosphoribosyl)-5-amino-4-(N-succinocarboxamide)-imidazole. ATP + 1-(5-Phospho-D-ribosyl)-5-amino-4-imidazolecarboxylate + L-Aspartate <=> ADP + Orthophosphate + 1-(5'-Phosphoribosyl)-5-amino-4-(N-succinocarboxamide)-imidazole (R04591, EC 6.3.2.6). Catalysed by phosphoribosylaminoimidazole-succinocarboxamide synthase: purC (DS731_11465).
Step 9: 1-(5'-Phosphoribosyl)-5-amino-4-(N-succinocarboxamide)-imidazole <=> 1-(5'-Phosphoribosyl)-5-amino-4-imidazolecarboxamide. 1-(5'-Phosphoribosyl)-5-amino-4-(N-succinocarboxamide)-imidazole <=> Fumarate + 1-(5'-Phosphoribosyl)-5-amino-4-imidazolecarboxamide (R04559, EC 4.3.2.2). Catalysed by adenylosuccinate lyase: purB (DS731_09465).
Step 10: 1-(5'-Phosphoribosyl)-5-amino-4-imidazolecarboxamide <=> 1-(5'-Phosphoribosyl)-5-formamido-4-imidazolecarboxamide. 10-Formyltetrahydrofolate + 1-(5'-Phosphoribosyl)-5-amino-4-imidazolecarboxamide <=> Tetrahydrofolate + 1-(5'-Phosphoribosyl)-5-formamido-4-imidazolecarboxamide (R04560, EC 2.1.2.3). Catalysed by phosphoribosylaminoimidazolecarboxamide formyltransferase / IMP cyclohydrolase: purH (DS731_20780).
Step 11: 1-(5'-Phosphoribosyl)-5-formamido-4-imidazolecarboxamide <=> IMP. IMP + H2O <=> 1-(5'-Phosphoribosyl)-5-formamido-4-imidazolecarboxamide (R01127, EC 3.5.4.10). Catalysed by phosphoribosylaminoimidazolecarboxamide formyltransferase / IMP cyclohydrolase: purH.

## Heme biosynthesis, plants and bacteria, glutamate => heme (module M00121, complete in this genome)
Step 1: L-Glutamate <=> L-Glutamyl-tRNA(Glu). tRNA(Glu) + L-Glutamate + ATP <=> L-Glutamyl-tRNA(Glu) + Diphosphate + AMP (R05578, EC 6.1.1.17). Catalysed by glutamyl-tRNA synthetase: gltX (DS731_08260).
Step 2: L-Glutamyl-tRNA(Glu) <=> (S)-4-Amino-5-oxopentanoate. L-Glutamyl-tRNA(Glu) + NADPH + H+ <=> (S)-4-Amino-5-oxopentanoate + tRNA(Glu) + NADP+ (R04109, EC 1.2.1.70). Catalysed by glutamyl-tRNA reductase: DS731_13185.
Step 3: (S)-4-Amino-5-oxopentanoate <=> 5-Aminolevulinate. 5-Aminolevulinate <=> (S)-4-Amino-5-oxopentanoate (R02272, EC 5.4.3.8). Catalysed by glutamate-1-semialdehyde 2,1-aminomutase: hemL (DS731_19045).
Step 4: 5-Aminolevulinate <=> Porphobilinogen. 2 5-Aminolevulinate <=> Porphobilinogen + 2 H2O (R00036, EC 4.2.1.24). Catalysed by porphobilinogen synthase: hemB (DS731_18525).
Step 5: Porphobilinogen <=> Hydroxymethylbilane. 4 Porphobilinogen + H2O <=> Hydroxymethylbilane + 4 Ammonia (R00084, EC 2.5.1.61). Catalysed by hydroxymethylbilane synthase: hemC (DS731_01965).
Step 6: Hydroxymethylbilane <=> Uroporphyrinogen III. Hydroxymethylbilane <=> Uroporphyrinogen III + H2O (R03165, EC 4.2.1.75). Catalysed by uroporphyrinogen-III synthase: DS731_01960.
Step 7: Uroporphyrinogen III <=> Coproporphyrinogen III. Uroporphyrinogen III <=> Coproporphyrinogen III + 4 CO2 (R03197, EC 4.1.1.37). Catalysed by uroporphyrinogen decarboxylase: hemE (DS731_02455).
Step 8: Coproporphyrinogen III <=> Protoporphyrinogen IX. Coproporphyrinogen III + Oxygen <=> Protoporphyrinogen IX + 2 CO2 + 2 H2O (R03220, EC 1.3.3.3). Catalysed by coproporphyrinogen III oxidase: hemF (DS731_00135). Alternatively: Coproporphyrinogen III + 2 S-Adenosyl-L-methionine <=> Protoporphyrinogen IX + 2 CO2 + 2 L-Methionine + 2 5'-Deoxyadenosine (R06895, EC 1.3.98.3). Catalysed by oxygen-independent coproporphyrinogen III oxidase: hemN (DS731_09115).
Step 9: Protoporphyrinogen IX <=> Protoporphyrin. Protoporphyrinogen IX + 3 Acceptor <=> Protoporphyrin + 3 Reduced acceptor (R12605, EC 1.3.99.-). Catalysed by protoporphyrinogen IX oxidase: hemJ (DS731_16220), DS731_21855.
Step 10: Protoporphyrin <=> Heme. Protoporphyrin + Fe2+ <=> Heme + 2 H+ (R00310, EC 4.98.1.1). Catalysed by protoporphyrin/coproporphyrin ferrochelatase: DS731_02515.

## Histidine biosynthesis, PRPP => histidine (module M00026, complete in this genome)
Step 1: 5-Phospho-alpha-D-ribose 1-diphosphate <=> 1-(5-Phospho-D-ribosyl)-ATP. 1-(5-Phospho-D-ribosyl)-ATP + Diphosphate <=> ATP + 5-Phospho-alpha-D-ribose 1-diphosphate (R01071, EC 2.4.2.17). Catalysed by ATP phosphoribosyltransferase: hisG (DS731_13860).
Step 2: 1-(5-Phospho-D-ribosyl)-ATP <=> Phosphoribosyl-AMP. 1-(5-Phospho-D-ribosyl)-ATP + H2O <=> Phosphoribosyl-AMP + Diphosphate (R04035, EC 3.6.1.31). Catalysed by phosphoribosyl-AMP cyclohydrolase / phosphoribosyl-ATP pyrophosphohydrolase: DS731_13895.
Step 3: Phosphoribosyl-AMP <=> 5-(5-Phospho-D-ribosylaminoformimino)-1-(5-phosphoribosyl)-imidazole-4-carboxamide. Phosphoribosyl-AMP + H2O <=> 5-(5-Phospho-D-ribosylaminoformimino)-1-(5-phosphoribosyl)-imidazole-4-carboxamide (R04037, EC 3.5.4.19). Catalysed by phosphoribosyl-AMP cyclohydrolase / phosphoribosyl-ATP pyrophosphohydrolase: DS731_13895.
Step 4: 5-(5-Phospho-D-ribosylaminoformimino)-1-(5-phosphoribosyl)-imidazole-4-carboxamide <=> N-(5'-Phospho-D-1'-ribulosylformimino)-5-amino-1-(5''-phospho-D-ribosyl)-4-imidazolecarboxamide (R04640, EC 5.3.1.16). Catalysed by phosphoribosylformimino-5-aminoimidazole carboxamide ribotide isomerase: hisA (DS731_13885).
Step 5: N-(5'-Phospho-D-1'-ribulosylformimino)-5-amino-1-(5''-phospho-D-ribosyl)-4-imidazolecarboxamide <=> D-erythro-1-(Imidazol-4-yl)glycerol 3-phosphate. N-(5'-Phospho-D-1'-ribulosylformimino)-5-amino-1-(5''-phospho-D-ribosyl)-4-imidazolecarboxamide + L-Glutamine <=> D-erythro-1-(Imidazol-4-yl)glycerol 3-phosphate + 1-(5'-Phosphoribosyl)-5-amino-4-imidazolecarboxamide + L-Glutamate (R04558, EC 4.3.2.10). Catalysed by imidazole glycerol-phosphate synthase subunit HisF: hisF (DS731_13890); imidazole glycerol-phosphate synthase subunit HisH: hisH (DS731_13880).
Step 6: D-erythro-1-(Imidazol-4-yl)glycerol 3-phosphate <=> 3-(Imidazol-4-yl)-2-oxopropyl phosphate. D-erythro-1-(Imidazol-4-yl)glycerol 3-phosphate <=> 3-(Imidazol-4-yl)-2-oxopropyl phosphate + H2O (R03457, EC 4.2.1.19). Catalysed by imidazoleglycerol-phosphate dehydratase / histidinol-phosphatase: hisB (DS731_13875).
Step 7: 3-(Imidazol-4-yl)-2-oxopropyl phosphate <=> L-Histidinol phosphate. L-Histidinol phosphate + 2-Oxoglutarate <=> 3-(Imidazol-4-yl)-2-oxopropyl phosphate + L-Glutamate (R03243, EC 2.6.1.9). Catalysed by histidinol-phosphate aminotransferase: hisC (DS731_13870), DS731_15875, DS731_17305.
Step 8: L-Histidinol phosphate <=> L-Histidinol. L-Histidinol phosphate + H2O <=> L-Histidinol + Orthophosphate (R03013, EC 3.1.3.15). Catalysed by imidazoleglycerol-phosphate dehydratase / histidinol-phosphatase: hisB.
Step 9: L-Histidinol <=> L-Histidinal. L-Histidinol + NAD+ <=> L-Histidinal + NADH + H+ (R03012, EC 1.1.1.23). Catalysed by histidinol dehydrogenase: hisD (DS731_13865).
Step 10: L-Histidinal <=> L-Histidine. L-Histidinal + H2O + NAD+ <=> L-Histidine + NADH + H+ (R01163, EC 1.1.1.23). Catalysed by histidinol dehydrogenase: hisD.

## Glycolysis (Embden-Meyerhof pathway), glucose => pyruvate (module M00001, complete in this genome)
Step 1: alpha-D-Glucose <=> alpha-D-Glucose 6-phosphate. ATP + alpha-D-Glucose <=> ADP + alpha-D-Glucose 6-phosphate (R01786, EC 2.7.1.2). Catalysed by glucokinase: DS731_09570.
Step 2: alpha-D-Glucose 6-phosphate <=> D-Fructose 6-phosphate. Reaction R13199 (DS731_15890), as in step 9 of module M00004.
Step 3: D-Fructose 6-phosphate <=> D-Fructose 1,6-bisphosphate. ATP + D-Fructose 6-phosphate <=> ADP + D-Fructose 1,6-bisphosphate (R00756, EC 2.7.1.11). Catalysed by 6-phosphofructokinase 1: DS731_10670.
Step 4: D-Fructose 1,6-bisphosphate <=> Glycerone phosphate + D-Glyceraldehyde 3-phosphate (R01068, EC 4.1.2.13). Catalysed by fructose-bisphosphate aldolase, class I: DS731_04680.
Step 5: Glycerone phosphate <=> D-Glyceraldehyde 3-phosphate. D-Glyceraldehyde 3-phosphate <=> Glycerone phosphate (R01015, EC 5.3.1.1). Catalysed by triosephosphate isomerase (TIM): DS731_09790.
Step 6: D-Glyceraldehyde 3-phosphate <=> 3-Phospho-D-glyceroyl phosphate. D-Glyceraldehyde 3-phosphate + Orthophosphate + NAD+ <=> 3-Phospho-D-glyceroyl phosphate + NADH + H+ (R01061, EC 1.2.1.12). Catalysed by glyceraldehyde 3-phosphate dehydrogenase (phosphorylating): gap (DS731_09595), DS731_09630.
Step 7: 3-Phospho-D-glyceroyl phosphate <=> 3-Phospho-D-glycerate. ATP + 3-Phospho-D-glycerate <=> ADP + 3-Phospho-D-glyceroyl phosphate (R01512, EC 2.7.2.3). Catalysed by phosphoglycerate kinase: DS731_04675.
Step 8: 3-Phospho-D-glycerate <=> 2-Phospho-D-glycerate. 2-Phospho-D-glycerate <=> 3-Phospho-D-glycerate (R01518, EC 5.4.2.11). Catalysed by 2,3-bisphosphoglycerate-dependent phosphoglycerate mutase: gpmA (DS731_20085); 2,3-bisphosphoglycerate-dependent phosphoglycerate mutase: DS731_13550.
Step 9: 2-Phospho-D-glycerate <=> Phosphoenolpyruvate. 2-Phospho-D-glycerate <=> Phosphoenolpyruvate + H2O (R00658, EC 4.2.1.11). Catalysed by enolase 1/2/3: DS731_05860.
Step 10: Phosphoenolpyruvate <=> Pyruvate. ATP + Pyruvate <=> ADP + Phosphoenolpyruvate (R00200, EC 2.7.1.40). Catalysed by pyruvate kinase: pyk (DS731_09545).

## Lysine biosynthesis, succinyl-DAP pathway, aspartate => lysine (module M00016, complete in this genome)
Step 1: L-Aspartate <=> 4-Phospho-L-aspartate. ATP + L-Aspartate <=> ADP + 4-Phospho-L-aspartate (R00480, EC 2.7.2.4). Catalysed by aspartate kinase: lysC (DS731_04190); bifunctional aspartokinase / homoserine dehydrogenase 1: thrA (DS731_15915).
Step 2: 4-Phospho-L-aspartate <=> L-Aspartate 4-semialdehyde. L-Aspartate 4-semialdehyde + Orthophosphate + NADP+ <=> 4-Phospho-L-aspartate + NADPH + H+ (R02291, EC 1.2.1.11). Catalysed by aspartate-semialdehyde dehydrogenase: DS731_13600, asd (DS731_17200).
Step 3: L-Aspartate 4-semialdehyde <=> (2S,4S)-4-Hydroxy-2,3,4,5-tetrahydrodipicolinate. L-Aspartate 4-semialdehyde + Pyruvate <=> (2S,4S)-4-Hydroxy-2,3,4,5-tetrahydrodipicolinate + H2O (R10147, EC 4.3.3.7). Catalysed by 4-hydroxy-tetrahydrodipicolinate synthase: DS731_11475.
Step 4: (2S,4S)-4-Hydroxy-2,3,4,5-tetrahydrodipicolinate <=> 2,3,4,5-Tetrahydrodipicolinate. 2,3,4,5-Tetrahydrodipicolinate + NAD+ + H2O <=> (2S,4S)-4-Hydroxy-2,3,4,5-tetrahydrodipicolinate + NADH + H+ (R04198, EC 1.17.1.8). Catalysed by 4-hydroxy-tetrahydrodipicolinate reductase: dapB (DS731_13345). Alternatively: 2,3,4,5-Tetrahydrodipicolinate + NADP+ + H2O <=> (2S,4S)-4-Hydroxy-2,3,4,5-tetrahydrodipicolinate + NADPH + H+ (R04199, EC 1.17.1.8). Catalysed by 4-hydroxy-tetrahydrodipicolinate reductase: dapB.
Step 5: 2,3,4,5-Tetrahydrodipicolinate <=> N-Succinyl-2-L-amino-6-oxoheptanedioate. Succinyl-CoA + 2,3,4,5-Tetrahydrodipicolinate + H2O <=> CoA + N-Succinyl-2-L-amino-6-oxoheptanedioate (R04365, EC 2.3.1.117). Catalysed by 2,3,4,5-tetrahydropyridine-2,6-dicarboxylate N-succinyltransferase: dapD (DS731_06090).
Step 6: N-Succinyl-2-L-amino-6-oxoheptanedioate <=> N-Succinyl-LL-2,6-diaminoheptanedioate. N-Succinyl-LL-2,6-diaminoheptanedioate + 2-Oxoglutarate <=> N-Succinyl-2-L-amino-6-oxoheptanedioate + L-Glutamate (R04475, EC 2.6.1.17). Catalysed by acetylornithine/N-succinyldiaminopimelate aminotransferase: DS731_18865.
Step 7: N-Succinyl-LL-2,6-diaminoheptanedioate <=> LL-2,6-Diaminoheptanedioate. N-Succinyl-LL-2,6-diaminoheptanedioate + H2O <=> Succinate + LL-2,6-Diaminoheptanedioate (R02734, EC 3.5.1.18). Catalysed by succinyl-diaminopimelate desuccinylase: dapE (DS731_13050).
Step 8: LL-2,6-Diaminoheptanedioate <=> meso-2,6-Diaminoheptanedioate (R02735, EC 5.1.1.7). Catalysed by diaminopimelate epimerase: dapF (DS731_02190).
Step 9: meso-2,6-Diaminoheptanedioate <=> L-Lysine. meso-2,6-Diaminoheptanedioate <=> L-Lysine + CO2 (R00451, EC 4.1.1.20). Catalysed by diaminopimelate decarboxylase: lysA (DS731_02195).

## Cobalamin biosynthesis, cobyrinate a,c-diamide => cobalamin (module M00122, complete in this genome)
Step 1: Cob(II)yrinate a,c diamide <=> Adenosyl cobyrinate a,c diamide. 2 ATP + 2 Cob(II)yrinate a,c diamide + [Reduced NADPH---hemoprotein reductase] <=> 2 Triphosphate + 2 Adenosyl cobyrinate a,c diamide + [Oxidized NADPH---hemoprotein reductase] (R12184, EC 2.5.1.17). Catalysed by cob(I)alamin adenosyltransferase: cobO (DS731_04030).
Step 2: Adenosyl cobyrinate a,c diamide <=> Adenosyl cobyrinate hexaamide. Adenosyl cobyrinate a,c diamide + 4 L-Glutamine + 4 ATP + 4 H2O <=> Adenosyl cobyrinate hexaamide + 4 L-Glutamate + 4 Orthophosphate + 4 ADP (R05225, EC 6.3.5.10). Catalysed by adenosylcobyric acid synthase: DS731_04035.
Step 3: Adenosyl cobyrinate hexaamide <=> Adenosyl cobinamide. ATP + Adenosyl cobyrinate hexaamide + (R)-1-Aminopropan-2-ol <=> ADP + Orthophosphate + Adenosyl cobinamide (R07302, EC 6.3.1.10). Catalysed by cobalamin biosynthesis protein CobC: DS731_04015; adenosylcobinamide-phosphate synthase: DS731_04020, DS731_16155.
Step 4: Adenosyl cobinamide <=> Adenosyl cobinamide phosphate. Adenosyl cobinamide + ATP <=> Adenosyl cobinamide phosphate + ADP (R05221, EC 2.7.1.156). Catalysed by adenosylcobinamide kinase / adenosylcobinamide-phosphate guanylyltransferase: cobU (DS731_04045). Alternatively: Adenosyl cobinamide + GTP <=> Adenosyl cobinamide phosphate + GDP (R06558, EC 2.7.1.156). Catalysed by adenosylcobinamide kinase / adenosylcobinamide-phosphate guanylyltransferase: cobU.
* Alternative to steps 3-4: Adenosyl cobyrinate hexaamide <=> Adenosyl cobinamide phosphate. Adenosyl cobyrinate hexaamide + D-1-Aminopropan-2-ol O-phosphate + ATP <=> Adenosyl cobinamide phosphate + ADP + Orthophosphate (R06529, EC 6.3.1.10). Catalysed by cobalamin biosynthesis protein CobC: DS731_04015; adenosylcobinamide-phosphate synthase: DS731_04020, DS731_16155.
Step 5: Adenosyl cobinamide phosphate <=> Adenosine-GDP-cobinamide. Adenosyl cobinamide phosphate + GTP <=> Adenosine-GDP-cobinamide + Diphosphate (R05222, EC 2.7.7.62). Catalysed by adenosylcobinamide kinase / adenosylcobinamide-phosphate guanylyltransferase: cobU.
Step 6: New starting compound: Dimethylbenzimidazole <=> N1-(5-Phospho-alpha-D-ribosyl)-5,6-dimethylbenzimidazole. Nicotinate D-ribonucleotide + Dimethylbenzimidazole <=> Nicotinate + N1-(5-Phospho-alpha-D-ribosyl)-5,6-dimethylbenzimidazole + H+ (R04148, EC 2.4.2.21). Catalysed by nicotinate-nucleotide--dimethylbenzimidazole phosphoribosyltransferase: cobT (DS731_04055).
Step 7: N1-(5-Phospho-alpha-D-ribosyl)-5,6-dimethylbenzimidazole <=> alpha-Ribazole. N1-(5-Phospho-alpha-D-ribosyl)-5,6-dimethylbenzimidazole + H2O <=> alpha-Ribazole + Orthophosphate (R04594, EC 3.1.3.73). Catalysed by alpha-ribazole phosphatase: DS731_04040.
Step 8: Adenosine-GDP-cobinamide + alpha-Ribazole <=> Cobamide coenzyme. Cobamide coenzyme + GMP <=> Adenosine-GDP-cobinamide + alpha-Ribazole (R05223, EC 2.7.8.26). Catalysed by adenosylcobinamide-GDP ribazoletransferase: DS731_04050.

## Riboflavin biosynthesis, plants and bacteria, GTP => riboflavin/FMN/FAD (module M00125, complete in this genome)
Step 1: GTP <=> 2,5-Diamino-6-(5-phospho-D-ribosylamino)pyrimidin-4(3H)-one. GTP + 4 H2O <=> Formate + 2,5-Diamino-6-(5-phospho-D-ribosylamino)pyrimidin-4(3H)-one + 2 Orthophosphate (R00425, EC 3.5.4.25). Catalysed by GTP cyclohydrolase II: ribA (DS731_02105); 3,4-dihydroxy 2-butanone 4-phosphate synthase / GTP cyclohydrolase II: ribB (DS731_14155).
Step 2: 2,5-Diamino-6-(5-phospho-D-ribosylamino)pyrimidin-4(3H)-one <=> 5-Amino-6-(5'-phosphoribosylamino)uracil. 2,5-Diamino-6-(5-phospho-D-ribosylamino)pyrimidin-4(3H)-one + H2O <=> 5-Amino-6-(5'-phosphoribosylamino)uracil + Ammonia (R03459, EC 3.5.4.26). Catalysed by diaminohydroxyphosphoribosylaminopyrimidine deaminase / 5-amino-6-(5-phosphoribosylamino)uracil reductase: ribD (DS731_14165).
Step 3: 5-Amino-6-(5'-phosphoribosylamino)uracil <=> 5-Amino-6-(5'-phospho-D-ribitylamino)uracil. 5-Amino-6-(5'-phospho-D-ribitylamino)uracil + NADP+ <=> 5-Amino-6-(5'-phosphoribosylamino)uracil + NADPH + H+ (R03458, EC 1.1.1.193). Catalysed by diaminohydroxyphosphoribosylaminopyrimidine deaminase / 5-amino-6-(5-phosphoribosylamino)uracil reductase: ribD.
Step 4: 5-Amino-6-(5'-phospho-D-ribitylamino)uracil <=> 5-Amino-6-(1-D-ribitylamino)uracil. 5-Amino-6-(5'-phospho-D-ribitylamino)uracil + H2O <=> 5-Amino-6-(1-D-ribitylamino)uracil + Orthophosphate (R07280, EC 3.1.3.104). Catalysed by FMN hydrolase / 5-amino-6-(5-phospho-D-ribitylamino)uracil phosphatase: DS731_02175.
Step 5: New starting compound: D-Ribulose 5-phosphate <=> L-3,4-Dihydroxybutan-2-one 4-phosphate. D-Ribulose 5-phosphate <=> L-3,4-Dihydroxybutan-2-one 4-phosphate + Formate (R07281, EC 4.1.99.12). Catalysed by 3,4-dihydroxy 2-butanone 4-phosphate synthase / GTP cyclohydrolase II: ribB.
Step 6: 5-Amino-6-(1-D-ribitylamino)uracil + L-3,4-Dihydroxybutan-2-one 4-phosphate <=> 6,7-Dimethyl-8-(D-ribityl)lumazine. 5-Amino-6-(1-D-ribitylamino)uracil + L-3,4-Dihydroxybutan-2-one 4-phosphate <=> 6,7-Dimethyl-8-(D-ribityl)lumazine + 2 H2O + Orthophosphate (R04457, EC 2.5.1.78). Catalysed by 6,7-dimethyl-8-ribityllumazine synthase: ribE (DS731_14150).
Step 7: 6,7-Dimethyl-8-(D-ribityl)lumazine <=> Riboflavin. 2 6,7-Dimethyl-8-(D-ribityl)lumazine <=> Riboflavin + 5-Amino-6-(1-D-ribitylamino)uracil (R00066, EC 2.5.1.9). Catalysed by riboflavin synthase: DS731_14160.
Step 8: Riboflavin <=> FMN. ATP + Riboflavin <=> ADP + FMN (R00549, EC 2.7.1.26). Catalysed by riboflavin kinase / FMN adenylyltransferase: ribF (DS731_14375).
Step 9: FMN <=> FAD. ATP + FMN <=> Diphosphate + FAD (R00161, EC 2.7.7.2). Catalysed by riboflavin kinase / FMN adenylyltransferase: ribF.

## Leucine degradation, leucine => acetoacetate + acetyl-CoA (module M00036, complete in this genome)
Step 1: L-Leucine <=> 4-Methyl-2-oxopentanoate. L-Leucine + 2-Oxoglutarate <=> 4-Methyl-2-oxopentanoate + L-Glutamate (R01090, EC 2.6.1.42). Catalysed by branched-chain amino acid aminotransferase: DS731_20155, DS731_21285.
Step 2: 4-Methyl-2-oxopentanoate + Enzyme N6-(lipoyl)lysine => [Dihydrolipoyllysine-residue (2-methylpropanoyl)transferase] S-(3-methylbutanoyl)dihydrolipoyllysine. 4-Methyl-2-oxopentanoate + Thiamin diphosphate <=> 3-Methyl-1-hydroxybutyl-ThPP + CO2 (R07601, EC 1.2.4.4). Catalysed by 2-oxoisovalerate dehydrogenase E1 component subunit alpha: DS731_10880; 2-oxoisovalerate dehydrogenase E1 component subunit beta: DS731_10885. Then: 3-Methyl-1-hydroxybutyl-ThPP + Enzyme N6-(lipoyl)lysine <=> [Dihydrolipoyllysine-residue (2-methylpropanoyl)transferase] S-(3-methylbutanoyl)dihydrolipoyllysine + Thiamin diphosphate (R07602, EC 1.2.4.4). Catalysed by 2-oxoisovalerate dehydrogenase E1 component subunit alpha: DS731_10880; 2-oxoisovalerate dehydrogenase E1 component subunit beta: DS731_10885.
Step 3: [Dihydrolipoyllysine-residue (2-methylpropanoyl)transferase] S-(3-methylbutanoyl)dihydrolipoyllysine <=> 3-Methylbutanoyl-CoA + Enzyme N6-(dihydrolipoyl)lysine. 3-Methylbutanoyl-CoA + Enzyme N6-(dihydrolipoyl)lysine <=> CoA + [Dihydrolipoyllysine-residue (2-methylpropanoyl)transferase] S-(3-methylbutanoyl)dihydrolipoyllysine (R04097, EC 2.3.1.168). Catalysed by 2-oxoisovalerate dehydrogenase E2 component (dihydrolipoyl transacylase): DS731_10890.
Step 4: Enzyme N6-(dihydrolipoyl)lysine <=> Enzyme N6-(lipoyl)lysine. Reaction R07618 (lpdA), as in step 6 of module M00009.
Step 5: From the product of step 3: 3-Methylbutanoyl-CoA <=> 3-Methylcrotonyl-CoA. 3-Methylbutanoyl-CoA + FAD <=> 3-Methylcrotonyl-CoA + FADH2 (R04095, EC 1.3.8.4). Catalysed by isovaleryl-CoA dehydrogenase: DS731_12160.
Step 6: 3-Methylcrotonyl-CoA <=> 3-Methylglutaconyl-CoA. ATP + 3-Methylcrotonyl-CoA + HCO3- <=> ADP + Orthophosphate + 3-Methylglutaconyl-CoA (R04138, EC 6.4.1.4). Catalysed by 3-methylcrotonyl-CoA carboxylase alpha subunit: DS731_12175; 3-methylcrotonyl-CoA carboxylase beta subunit: DS731_12165.
Step 7: 3-Methylglutaconyl-CoA <=> (S)-3-Hydroxy-3-methylglutaryl-CoA. (S)-3-Hydroxy-3-methylglutaryl-CoA <=> 3-Methylglutaconyl-CoA + H2O (R02085, EC 4.2.1.18). Catalysed by methylglutaconyl-CoA hydratase: DS731_12170.
Step 8: (S)-3-Hydroxy-3-methylglutaryl-CoA <=> Acetoacetate. (S)-3-Hydroxy-3-methylglutaryl-CoA <=> Acetyl-CoA + Acetoacetate (R01360, EC 4.1.3.4). Catalysed by hydroxymethylglutaryl-CoA lyase: DS731_05260, DS731_12180.

## Ubiquinone biosynthesis, prokaryotes, chorismate (+ polyprenyl-PP) => ubiquinol (module M00117, complete in this genome)
Step 1: Chorismate <=> 4-Hydroxybenzoate. 4-Hydroxybenzoate + Pyruvate <=> Chorismate (R01302, EC 4.1.3.40). Catalysed by chorismate lyase: DS731_00355; chorismate lyase / 3-hydroxybenzoate synthase: DS731_16695.
Step 2: 4-Hydroxybenzoate + all-trans-Polyprenyl diphosphate <=> 4-Hydroxy-3-polyprenylbenzoate. all-trans-Polyprenyl diphosphate + 4-Hydroxybenzoate <=> 4-Hydroxy-3-polyprenylbenzoate + Diphosphate (R05000, EC 2.5.1.39). Catalysed by 4-hydroxybenzoate polyprenyltransferase: DS731_00360.
Step 3: 4-Hydroxy-3-polyprenylbenzoate <=> 2-Polyprenylphenol. 2-Polyprenylphenol + CO2 <=> 4-Hydroxy-3-polyprenylbenzoate (R04985, EC 4.1.1.98). Catalysed by 4-hydroxy-3-polyprenylbenzoate decarboxylase: ubiD (DS731_18240); flavin prenyltransferase: DS731_02225.
Step 4: 2-Polyprenylphenol <=> 2-Polyprenyl-6-hydroxyphenol. 2-Polyprenylphenol + NADPH + H+ + Oxygen <=> 2-Polyprenyl-6-hydroxyphenol + NADP+ + H2O (R08768, EC 1.14.13.240). Catalysed by 2-polyprenylphenol 6-hydroxylase: DS731_15330.
Step 5: 2-Polyprenyl-6-hydroxyphenol <=> 2-Polyprenyl-6-methoxyphenol. 2-Polyprenyl-6-hydroxyphenol + S-Adenosyl-L-methionine <=> 2-Polyprenyl-6-methoxyphenol + S-Adenosyl-L-homocysteine (R08769, EC 2.1.1.222). Catalysed by 2-polyprenyl-6-hydroxyphenyl methylase / 3-demethylubiquinone-9 3-methyltransferase: ubiG (DS731_02535), ubiG (DS731_11425).
Step 6: 2-Polyprenyl-6-methoxyphenol <=> 2-Methoxy-6-all-trans-polyprenyl-1,4-benzoquinol. 2-Polyprenyl-6-methoxyphenol + Oxygen <=> 2-Methoxy-6-all-trans-polyprenyl-1,4-benzoquinol + H2O (R12658, EC 1.14.13.-). Catalysed by 2-octaprenyl-6-methoxyphenol hydroxylase: ubiH (DS731_15335).
Step 7: 2-Methoxy-6-all-trans-polyprenyl-1,4-benzoquinol <=> 5-Methoxy-2-methyl-3-(all-trans-polyprenyl)benzene-1,4-diol. S-Adenosyl-L-methionine + 2-Methoxy-6-all-trans-polyprenyl-1,4-benzoquinol <=> S-Adenosyl-L-homocysteine + 5-Methoxy-2-methyl-3-(all-trans-polyprenyl)benzene-1,4-diol (R09737, EC 2.1.1.201). Catalysed by demethylmenaquinone methyltransferase / 2-methoxy-6-polyprenyl-1,4-benzoquinol methylase: ubiE (DS731_03280).
Step 8: 5-Methoxy-2-methyl-3-(all-trans-polyprenyl)benzene-1,4-diol <=> 3-Demethylubiquinol. 5-Methoxy-2-methyl-3-(all-trans-polyprenyl)benzene-1,4-diol + Reduced acceptor + Oxygen <=> 3-Demethylubiquinol + Acceptor + H2O (R12067, EC 1.14.99.60). Catalysed by 3-demethoxyubiquinol 3-hydroxylase: ubiF (DS731_13280).
Step 9: 3-Demethylubiquinol <=> Ubiquinol. S-Adenosyl-L-methionine + 3-Demethylubiquinol <=> S-Adenosyl-L-homocysteine + Ubiquinol (R12657, EC 2.1.1.64). Catalysed by 2-polyprenyl-6-hydroxyphenyl methylase / 3-demethylubiquinone-9 3-methyltransferase: ubiG.

## Methylcitrate cycle (module M00982, complete in this genome)
Step 1: Oxaloacetate + Propanoyl-CoA <=> 2-Methylcitrate. 2-Methylcitrate + CoA <=> Propanoyl-CoA + Oxaloacetate + H2O (R00931, EC 2.3.3.5). Catalysed by 2-methylcitrate synthase: prpC.
Step 2: 2-Methylcitrate <=> 2-Methyl-trans-aconitate. 2-Methylcitrate <=> 2-Methyl-trans-aconitate + H2O (R11263, EC 4.2.1.117). Catalysed by 2-methylcitrate dehydratase (2-methyl-trans-aconitate forming): acnD (DS731_16085).
Step 3: 2-Methyl-trans-aconitate <=> (Z)-But-2-ene-1,2,3-tricarboxylate (R11264, EC 5.3.3.-). Catalysed by 2-methylaconitate isomerase: prpF (DS731_16090).
Step 4: (Z)-But-2-ene-1,2,3-tricarboxylate <=> (2S,3R)-3-Hydroxybutane-1,2,3-tricarboxylate. (2S,3R)-3-Hydroxybutane-1,2,3-tricarboxylate <=> (Z)-But-2-ene-1,2,3-tricarboxylate + H2O (R04425, EC 4.2.1.99). Catalysed by aconitate hydratase 2 / 2-methylisocitrate dehydratase: acnB, DS731_08400; aconitate hydratase A / 2-methylisocitrate dehydratase: acnA.
Step 5: (2S,3R)-3-Hydroxybutane-1,2,3-tricarboxylate <=> Succinate. (2S,3R)-3-Hydroxybutane-1,2,3-tricarboxylate <=> Pyruvate + Succinate (R00409, EC 4.1.3.30). Catalysed by isocitrate/methylisocitrate lyase: DS731_14805; methylisocitrate lyase: prpB (DS731_16075).
Step 6: Succinate <=> Fumarate. Reaction R02164 (sdhA, DS731_10430, sdhC, sdhD), as in step 8 of module M00009.
Step 7: Fumarate <=> (S)-Malate. Reaction R01082 (DS731_10760, DS731_01365), as in step 9 of module M00009.
Step 8: (S)-Malate <=> Oxaloacetate. Reaction R00342 (mdh), as in step 10 of module M00009. Alternatively: Reaction R00361 (mqo), as in step 10 of module M00009.

## Deoxyribonucleotide biosynthesis, ADP/GDP/CDP/UDP => dATP/dGTP/dCTP/dUTP (module M00053, complete in this genome)
Step 1: ADP <=> dADP. dADP + Thioredoxin disulfide + H2O <=> Thioredoxin + ADP (R02017, EC 1.17.4.1). Catalysed by ribonucleoside-diphosphate reductase alpha chain: nrdA (DS731_11430); ribonucleoside-diphosphate reductase beta chain: nrdB (DS731_11435).
Step 2: dADP <=> dATP. ATP + dADP <=> ADP + dATP (R01137, EC 2.7.4.6). Catalysed by nucleoside-diphosphate kinase: DS731_14655.
